1496.5999.PATRIC.KEGGprot.bhi (csbl/cdifficile_diet_interactions): Fluorobenzoate degradation
Organism: an organism or community that the file does not name
3 reactions and 3 genes.
The model file names no subsystems; reactions are grouped by the subsystem or pathway that their identifiers have in BiGG, VMH, KEGG or MetaCyc, so a group may be only a fragment of its pathway.
Identifiers like pla:Plav_2252 are KEGG genes, often of other species, which seem to stand in for this genome's matching genes.

1. 5-fluoromuconolactone lactonohydrolase, EC 3.1.1.45
   5-Fluoromuconolactone + H2O <-> F- + 2 H+ + Maleylacetate  (cytosol)
   Genes: pla:Plav_2252 or mgy:MGMSRv2__3679

2. 4-fluoromuconolactone lactonohydrolase, EC 3.1.1.45
   4-Fluoromuconolactone + H2O <-> 2 H+ + F- + Maleylacetate  (cytosol)
   Genes: pla:Plav_2252 or mgy:MGMSRv2__3679

3. 4-fluoromuconolactone lyase (decyclizing), EC 5.5.1.1
   4-Fluoromuconolactone -> 3-Fluoro-cis,cis-muconate + H+  (cytosol)
   Genes: bkw:BkAM31D_16425